A KEGG organism pathway
Organism: Rousettus aegyptiacus (Egyptian rousette) (Eukaryotes > Animals > Mammals > Chiroptera) (part 1 of 2)
Projected from a reference pathway through KEGG orthologs, so not all of it need apply to this organism.

[Reaction sequence 1]
1. Acetyl-[acyl-carrier protein] + Malonyl-[acyl-carrier protein] => Acetoacetyl-[acp]. Acetyl-[acyl-carrier protein] + Malonyl-[acyl-carrier protein] <=> Acetoacetyl-[acp] + CO2 + Acyl-carrier protein (R04355, EC 2.3.1.179, 2.3.1.85). Catalysed by fatty acid synthase, animal type: FASN (107520266); 3-oxoacyl-[acyl-carrier-protein] synthase II: OXSM (107513180).
2. Acetoacetyl-[acp] => (3R)-3-Hydroxybutanoyl-[acyl-carrier protein]. (3R)-3-Hydroxybutanoyl-[acyl-carrier protein] + NADP+ <=> Acetoacetyl-[acp] + NADPH + H+ (R04533, EC 2.3.1.85, 1.1.1.-). Catalysed by fatty acid synthase, animal type: FASN; carbonyl reductase 4 / 3-oxoacyl-[acyl-carrier protein] reductase beta subunit: CBR4 (107512540).
3. (3R)-3-Hydroxybutanoyl-[acyl-carrier protein] => But-2-enoyl-[acyl-carrier protein]. (3R)-3-Hydroxybutanoyl-[acyl-carrier protein] <=> But-2-enoyl-[acyl-carrier protein] + H2O (R04428, EC 2.3.1.85, 4.2.1.-). Catalysed by fatty acid synthase, animal type: FASN; 3-hydroxyacyl-thioester dehydratase, animal type: HTD2 (118601668).
4. But-2-enoyl-[acyl-carrier protein] => Butyryl-[acp]. Butyryl-[acp] + NADP+ <=> But-2-enoyl-[acyl-carrier protein] + NADPH + H+ (R04430, EC 2.3.1.85, 1.3.1.-). Catalysed by fatty acid synthase, animal type: FASN; mitochondrial enoyl-[acyl-carrier protein] reductase / trans-2-enoyl-CoA reductase: MECR (107503530).
5. Butyryl-[acp] + Malonyl-[acyl-carrier protein] => 3-Oxohexanoyl-[acp]. Butyryl-[acp] + Malonyl-[acyl-carrier protein] <=> 3-Oxohexanoyl-[acp] + CO2 + Acyl-carrier protein (R04952, EC 2.3.1.179, 2.3.1.85). Catalysed by fatty acid synthase, animal type: FASN; 3-oxoacyl-[acyl-carrier-protein] synthase II: OXSM.
6. 3-Oxohexanoyl-[acp] => (3R)-3-Hydroxyhexanoyl-[acyl-carrier protein]. (3R)-3-Hydroxyhexanoyl-[acyl-carrier protein] + NADP+ <=> 3-Oxohexanoyl-[acp] + NADPH + H+ (R04953, EC 2.3.1.85, 1.1.1.-). Catalysed by fatty acid synthase, animal type: FASN; carbonyl reductase 4 / 3-oxoacyl-[acyl-carrier protein] reductase beta subunit: CBR4.
7. (3R)-3-Hydroxyhexanoyl-[acyl-carrier protein] => trans-Hex-2-enoyl-[acp]. (3R)-3-Hydroxyhexanoyl-[acyl-carrier protein] <=> trans-Hex-2-enoyl-[acp] + H2O (R04954, EC 2.3.1.85, 4.2.1.-). Catalysed by fatty acid synthase, animal type: FASN; 3-hydroxyacyl-thioester dehydratase, animal type: HTD2.
8. trans-Hex-2-enoyl-[acp] => Hexanoyl-[acp]. Hexanoyl-[acp] + NADP+ <=> trans-Hex-2-enoyl-[acp] + NADPH + H+ (R04956, EC 2.3.1.85, 1.3.1.-). Catalysed by fatty acid synthase, animal type: FASN; mitochondrial enoyl-[acyl-carrier protein] reductase / trans-2-enoyl-CoA reductase: MECR.
9. Hexanoyl-[acp] + Malonyl-[acyl-carrier protein] => 3-Oxooctanoyl-[acp]. Hexanoyl-[acp] + Malonyl-[acyl-carrier protein] <=> 3-Oxooctanoyl-[acp] + CO2 + Acyl-carrier protein (R04957, EC 2.3.1.179, 2.3.1.85). Catalysed by fatty acid synthase, animal type: FASN; 3-oxoacyl-[acyl-carrier-protein] synthase II: OXSM.
10. 3-Oxooctanoyl-[acp] => (3R)-3-Hydroxyoctanoyl-[acyl-carrier protein]. (3R)-3-Hydroxyoctanoyl-[acyl-carrier protein] + NADP+ <=> 3-Oxooctanoyl-[acp] + NADPH + H+ (R04536, EC 2.3.1.85, 1.1.1.-). Catalysed by fatty acid synthase, animal type: FASN; carbonyl reductase 4 / 3-oxoacyl-[acyl-carrier protein] reductase beta subunit: CBR4.
11. (3R)-3-Hydroxyoctanoyl-[acyl-carrier protein] => trans-Oct-2-enoyl-[acp]. (3R)-3-Hydroxyoctanoyl-[acyl-carrier protein] <=> trans-Oct-2-enoyl-[acp] + H2O (R04537, EC 2.3.1.85, 4.2.1.-). Catalysed by fatty acid synthase, animal type: FASN; 3-hydroxyacyl-thioester dehydratase, animal type: HTD2.
12. trans-Oct-2-enoyl-[acp] => Octanoyl-[acp]. Octanoyl-[acp] + NADP+ <=> trans-Oct-2-enoyl-[acp] + NADPH + H+ (R04959, EC 2.3.1.85, 1.3.1.-). Catalysed by fatty acid synthase, animal type: FASN; mitochondrial enoyl-[acyl-carrier protein] reductase / trans-2-enoyl-CoA reductase: MECR.
13. Octanoyl-[acp] + Malonyl-[acyl-carrier protein] => 3-Oxodecanoyl-[acp]. Octanoyl-[acp] + Malonyl-[acyl-carrier protein] <=> 3-Oxodecanoyl-[acp] + CO2 + Acyl-carrier protein (R04960, EC 2.3.1.179, 2.3.1.85). Catalysed by fatty acid synthase, animal type: FASN; 3-oxoacyl-[acyl-carrier-protein] synthase II: OXSM.
14. 3-Oxodecanoyl-[acp] => (3R)-3-Hydroxydecanoyl-[acyl-carrier protein]. (3R)-3-Hydroxydecanoyl-[acyl-carrier protein] + NADP+ <=> 3-Oxodecanoyl-[acp] + NADPH (R04534, EC 2.3.1.85, 1.1.1.-). Catalysed by fatty acid synthase, animal type: FASN; carbonyl reductase 4 / 3-oxoacyl-[acyl-carrier protein] reductase beta subunit: CBR4.
15. (3R)-3-Hydroxydecanoyl-[acyl-carrier protein] => trans-Dec-2-enoyl-[acp]. (3R)-3-Hydroxydecanoyl-[acyl-carrier protein] <=> trans-Dec-2-enoyl-[acp] + H2O (R04535, EC 2.3.1.85, 4.2.1.-). Catalysed by fatty acid synthase, animal type: FASN; 3-hydroxyacyl-thioester dehydratase, animal type: HTD2.
16. trans-Dec-2-enoyl-[acp] => Decanoyl-[acp]. Decanoyl-[acp] + NADP+ <=> trans-Dec-2-enoyl-[acp] + NADPH + H+ (R04962, EC 2.3.1.85, 1.3.1.-). Catalysed by fatty acid synthase, animal type: FASN; mitochondrial enoyl-[acyl-carrier protein] reductase / trans-2-enoyl-CoA reductase: MECR.
17. Decanoyl-[acp] + Malonyl-[acyl-carrier protein] => 3-Oxododecanoyl-[acp]. Decanoyl-[acp] + Malonyl-[acyl-carrier protein] <=> 3-Oxododecanoyl-[acp] + CO2 + Acyl-carrier protein (R04963, EC 2.3.1.179, 2.3.1.85). Catalysed by fatty acid synthase, animal type: FASN; 3-oxoacyl-[acyl-carrier-protein] synthase II: OXSM.
18. 3-Oxododecanoyl-[acp] => (3R)-3-Hydroxydodecanoyl-[acyl-carrier protein]. (3R)-3-Hydroxydodecanoyl-[acyl-carrier protein] + NADP+ <=> 3-Oxododecanoyl-[acp] + NADPH + H+ (R04964, EC 2.3.1.85, 1.1.1.-). Catalysed by fatty acid synthase, animal type: FASN; carbonyl reductase 4 / 3-oxoacyl-[acyl-carrier protein] reductase beta subunit: CBR4.
19. (3R)-3-Hydroxydodecanoyl-[acyl-carrier protein] => trans-Dodec-2-enoyl-[acp]. (3R)-3-Hydroxydodecanoyl-[acyl-carrier protein] <=> trans-Dodec-2-enoyl-[acp] + H2O (R04965, EC 2.3.1.85, 4.2.1.-). Catalysed by fatty acid synthase, animal type: FASN; 3-hydroxyacyl-thioester dehydratase, animal type: HTD2.
20. trans-Dodec-2-enoyl-[acp] => Dodecanoyl-[acyl-carrier protein]. Dodecanoyl-[acyl-carrier protein] + NADP+ <=> trans-Dodec-2-enoyl-[acp] + NADPH + H+ (R04725, EC 2.3.1.85, 1.3.1.-). Catalysed by fatty acid synthase, animal type: FASN; mitochondrial enoyl-[acyl-carrier protein] reductase / trans-2-enoyl-CoA reductase: MECR.
21. Dodecanoyl-[acyl-carrier protein] + Malonyl-[acyl-carrier protein] => 3-Oxotetradecanoyl-[acp]. Dodecanoyl-[acyl-carrier protein] + Malonyl-[acyl-carrier protein] <=> 3-Oxotetradecanoyl-[acp] + CO2 + Acyl-carrier protein (R04726, EC 2.3.1.179, 2.3.1.85). Catalysed by fatty acid synthase, animal type: FASN; 3-oxoacyl-[acyl-carrier-protein] synthase II: OXSM.
22. 3-Oxotetradecanoyl-[acp] => (3R)-3-Hydroxytetradecanoyl-[acyl-carrier protein]. (3R)-3-Hydroxytetradecanoyl-[acyl-carrier protein] + NADP+ <=> 3-Oxotetradecanoyl-[acp] + NADPH + H+ (R04566, EC 2.3.1.85, 1.1.1.-). Catalysed by fatty acid synthase, animal type: FASN; carbonyl reductase 4 / 3-oxoacyl-[acyl-carrier protein] reductase beta subunit: CBR4.
23. (3R)-3-Hydroxytetradecanoyl-[acyl-carrier protein] => trans-Tetradec-2-enoyl-[acp]. (3R)-3-Hydroxytetradecanoyl-[acyl-carrier protein] <=> trans-Tetradec-2-enoyl-[acp] + H2O (R04568, EC 2.3.1.85, 4.2.1.-). Catalysed by fatty acid synthase, animal type: FASN; 3-hydroxyacyl-thioester dehydratase, animal type: HTD2.
24. trans-Tetradec-2-enoyl-[acp] => Tetradecanoyl-[acp]. Tetradecanoyl-[acp] + NADP+ <=> trans-Tetradec-2-enoyl-[acp] + NADPH + H+ (R04967, EC 2.3.1.85, 1.3.1.-). Catalysed by fatty acid synthase, animal type: FASN; mitochondrial enoyl-[acyl-carrier protein] reductase / trans-2-enoyl-CoA reductase: MECR.
25. Tetradecanoyl-[acp] + Malonyl-[acyl-carrier protein] => 3-Oxohexadecanoyl-[acp]. Tetradecanoyl-[acp] + Malonyl-[acyl-carrier protein] <=> 3-Oxohexadecanoyl-[acp] + CO2 + Acyl-carrier protein (R04968, EC 2.3.1.179, 2.3.1.85). Catalysed by fatty acid synthase, animal type: FASN; 3-oxoacyl-[acyl-carrier-protein] synthase II: OXSM.
26. 3-Oxohexadecanoyl-[acp] => (3R)-3-Hydroxypalmitoyl-[acyl-carrier protein]. (3R)-3-Hydroxypalmitoyl-[acyl-carrier protein] + NADP+ <=> 3-Oxohexadecanoyl-[acp] + NADPH + H+ (R04543, EC 2.3.1.85, 1.1.1.-). Catalysed by fatty acid synthase, animal type: FASN; carbonyl reductase 4 / 3-oxoacyl-[acyl-carrier protein] reductase beta subunit: CBR4.
27. (3R)-3-Hydroxypalmitoyl-[acyl-carrier protein] => trans-Hexadec-2-enoyl-[acp]. (3R)-3-Hydroxypalmitoyl-[acyl-carrier protein] <=> trans-Hexadec-2-enoyl-[acp] + H2O (R04544, EC 2.3.1.85, 4.2.1.-). Catalysed by fatty acid synthase, animal type: FASN; 3-hydroxyacyl-thioester dehydratase, animal type: HTD2.
28. trans-Hexadec-2-enoyl-[acp] => Hexadecanoyl-[acp]. Hexadecanoyl-[acp] + NADP+ <=> trans-Hexadec-2-enoyl-[acp] + NADPH + H+ (R04970, EC 2.3.1.85, 1.3.1.-). Catalysed by fatty acid synthase, animal type: FASN; mitochondrial enoyl-[acyl-carrier protein] reductase / trans-2-enoyl-CoA reductase: MECR.

[Reaction sequence 2]
1. Palmitoyl-CoA => trans-Hexadec-2-enoyl-CoA. Palmitoyl-CoA + FAD <=> trans-Hexadec-2-enoyl-CoA + FADH2 (R01279, EC 1.3.3.6, 1.3.8.7, 1.3.8.8, 1.3.8.9). Catalysed by acyl-CoA oxidase: ACOX3 (107501215), ACOX1 (107501445); acyl-CoA dehydrogenase: ACADM (107502426); long-chain-acyl-CoA dehydrogenase: ACADL (107517635); very long chain acyl-CoA dehydrogenase: ACADVL (107509515).
2. trans-Hexadec-2-enoyl-CoA <=> (S)-3-Hydroxyhexadecanoyl-CoA. (S)-3-Hydroxyhexadecanoyl-CoA <=> trans-Hexadec-2-enoyl-CoA + H2O (R04738, EC 4.2.1.17). Catalysed by enoyl-CoA hydratase: ECHS1 (107517164); enoyl-CoA hydratase / 3-hydroxyacyl-CoA dehydrogenase / 3,2-trans-enoyl-CoA isomerase: EHHADH (107518255); enoyl-CoA hydratase / long-chain 3-hydroxyacyl-CoA dehydrogenase: HADHA (107498535).
3. (S)-3-Hydroxyhexadecanoyl-CoA <=> 3-Oxopalmitoyl-CoA. (S)-3-Hydroxyhexadecanoyl-CoA + NAD+ <=> 3-Oxopalmitoyl-CoA + NADH + H+ (R04737, EC 1.1.1.211, 1.1.1.35). Catalysed by 3-hydroxyacyl-CoA dehydrogenase: HADH (107511528); enoyl-CoA hydratase / 3-hydroxyacyl-CoA dehydrogenase / 3,2-trans-enoyl-CoA isomerase: EHHADH; enoyl-CoA hydratase / long-chain 3-hydroxyacyl-CoA dehydrogenase: HADHA.
4. 3-Oxopalmitoyl-CoA <=> Tetradecanoyl-CoA + Acetyl-CoA. Tetradecanoyl-CoA + Acetyl-CoA <=> CoA + 3-Oxopalmitoyl-CoA (R03991, EC 2.3.1.16). Catalysed by acetyl-CoA acyltransferase 2: ACAA2 (107520744); acetyl-CoA acyltransferase: HADHB (107505206); acetyl-CoA acyltransferase 1: ACAA1 (107499599).
5. Tetradecanoyl-CoA => trans-Tetradec-2-enoyl-CoA. Tetradecanoyl-CoA + FAD <=> trans-Tetradec-2-enoyl-CoA + FADH2 (R03990, EC 1.3.3.6, 1.3.8.7, 1.3.8.8, 1.3.8.9). Catalysed by acyl-CoA oxidase: ACOX3, ACOX1; acyl-CoA dehydrogenase: ACADM; long-chain-acyl-CoA dehydrogenase: ACADL; very long chain acyl-CoA dehydrogenase: ACADVL.
6. trans-Tetradec-2-enoyl-CoA <=> (S)-3-Hydroxytetradecanoyl-CoA. (S)-3-Hydroxytetradecanoyl-CoA <=> trans-Tetradec-2-enoyl-CoA + H2O (R04740, EC 4.2.1.17). Catalysed by enoyl-CoA hydratase: ECHS1; enoyl-CoA hydratase / 3-hydroxyacyl-CoA dehydrogenase / 3,2-trans-enoyl-CoA isomerase: EHHADH; enoyl-CoA hydratase / long-chain 3-hydroxyacyl-CoA dehydrogenase: HADHA.
7. (S)-3-Hydroxytetradecanoyl-CoA <=> 3-Oxotetradecanoyl-CoA. (S)-3-Hydroxytetradecanoyl-CoA + NAD+ <=> 3-Oxotetradecanoyl-CoA + NADH (R04739, EC 1.1.1.211, 1.1.1.35). Catalysed by 3-hydroxyacyl-CoA dehydrogenase: HADH; enoyl-CoA hydratase / 3-hydroxyacyl-CoA dehydrogenase / 3,2-trans-enoyl-CoA isomerase: EHHADH; enoyl-CoA hydratase / long-chain 3-hydroxyacyl-CoA dehydrogenase: HADHA.
8. 3-Oxotetradecanoyl-CoA <=> Lauroyl-CoA + Acetyl-CoA. Lauroyl-CoA + Acetyl-CoA <=> CoA + 3-Oxotetradecanoyl-CoA (R03858, EC 2.3.1.16). Catalysed by acetyl-CoA acyltransferase 2: ACAA2; acetyl-CoA acyltransferase: HADHB; acetyl-CoA acyltransferase 1: ACAA1.
9. Lauroyl-CoA => 2-trans-Dodecenoyl-CoA. Lauroyl-CoA + FAD <=> 2-trans-Dodecenoyl-CoA + FADH2 (R03857, EC 1.3.3.6, 1.3.8.7, 1.3.8.8). Catalysed by acyl-CoA oxidase: ACOX3, ACOX1; acyl-CoA dehydrogenase: ACADM; long-chain-acyl-CoA dehydrogenase: ACADL.
10. 2-trans-Dodecenoyl-CoA <=> (S)-3-Hydroxydodecanoyl-CoA. (S)-3-Hydroxydodecanoyl-CoA <=> 2-trans-Dodecenoyl-CoA + H2O (R04170, EC 4.2.1.17). Catalysed by enoyl-CoA hydratase: ECHS1; enoyl-CoA hydratase / 3-hydroxyacyl-CoA dehydrogenase / 3,2-trans-enoyl-CoA isomerase: EHHADH; enoyl-CoA hydratase / long-chain 3-hydroxyacyl-CoA dehydrogenase: HADHA.
11. (S)-3-Hydroxydodecanoyl-CoA <=> 3-Oxododecanoyl-CoA. (S)-3-Hydroxydodecanoyl-CoA + NAD+ <=> 3-Oxododecanoyl-CoA + NADH + H+ (R04741, EC 1.1.1.211, 1.1.1.35). Catalysed by 3-hydroxyacyl-CoA dehydrogenase: HADH; enoyl-CoA hydratase / 3-hydroxyacyl-CoA dehydrogenase / 3,2-trans-enoyl-CoA isomerase: EHHADH; enoyl-CoA hydratase / long-chain 3-hydroxyacyl-CoA dehydrogenase: HADHA.
12. 3-Oxododecanoyl-CoA <=> Decanoyl-CoA + Acetyl-CoA. Decanoyl-CoA + Acetyl-CoA <=> CoA + 3-Oxododecanoyl-CoA (R04742, EC 2.3.1.16). Catalysed by acetyl-CoA acyltransferase 2: ACAA2; acetyl-CoA acyltransferase: HADHB; acetyl-CoA acyltransferase 1: ACAA1.
13. Decanoyl-CoA => trans-Dec-2-enoyl-CoA. Decanoyl-CoA + FAD <=> trans-Dec-2-enoyl-CoA + FADH2 (R04754, EC 1.3.3.6, 1.3.8.7, 1.3.8.8). Catalysed by acyl-CoA oxidase: ACOX3, ACOX1; acyl-CoA dehydrogenase: ACADM; long-chain-acyl-CoA dehydrogenase: ACADL.
14. trans-Dec-2-enoyl-CoA <=> (S)-Hydroxydecanoyl-CoA. (S)-Hydroxydecanoyl-CoA <=> trans-Dec-2-enoyl-CoA + H2O (R04744, EC 4.2.1.17). Catalysed by enoyl-CoA hydratase: ECHS1; enoyl-CoA hydratase / 3-hydroxyacyl-CoA dehydrogenase / 3,2-trans-enoyl-CoA isomerase: EHHADH; enoyl-CoA hydratase / long-chain 3-hydroxyacyl-CoA dehydrogenase: HADHA.
15. (S)-Hydroxydecanoyl-CoA <=> 3-Oxodecanoyl-CoA. (S)-Hydroxydecanoyl-CoA + NAD+ <=> 3-Oxodecanoyl-CoA + NADH + H+ (R04743, EC 1.1.1.211, 1.1.1.35). Catalysed by 3-hydroxyacyl-CoA dehydrogenase: HADH; enoyl-CoA hydratase / 3-hydroxyacyl-CoA dehydrogenase / 3,2-trans-enoyl-CoA isomerase: EHHADH; enoyl-CoA hydratase / long-chain 3-hydroxyacyl-CoA dehydrogenase: HADHA.
16. 3-Oxodecanoyl-CoA <=> Octanoyl-CoA + Acetyl-CoA. Octanoyl-CoA + Acetyl-CoA <=> CoA + 3-Oxodecanoyl-CoA (R03778, EC 2.3.1.16). Catalysed by acetyl-CoA acyltransferase 2: ACAA2; acetyl-CoA acyltransferase: HADHB; acetyl-CoA acyltransferase 1: ACAA1.
17. Octanoyl-CoA => trans-Oct-2-enoyl-CoA. Octanoyl-CoA + FAD <=> trans-Oct-2-enoyl-CoA + FADH2 (R03777, EC 1.3.3.6, 1.3.8.7, 1.3.8.8). Catalysed by acyl-CoA oxidase: ACOX3, ACOX1; acyl-CoA dehydrogenase: ACADM; long-chain-acyl-CoA dehydrogenase: ACADL.
18. trans-Oct-2-enoyl-CoA <=> (S)-3-Hydroxyoctanoyl-CoA. (S)-3-Hydroxyoctanoyl-CoA <=> trans-Oct-2-enoyl-CoA + H2O (R04746, EC 4.2.1.17). Catalysed by enoyl-CoA hydratase: ECHS1; enoyl-CoA hydratase / 3-hydroxyacyl-CoA dehydrogenase / 3,2-trans-enoyl-CoA isomerase: EHHADH; enoyl-CoA hydratase / long-chain 3-hydroxyacyl-CoA dehydrogenase: HADHA.
19. (S)-3-Hydroxyoctanoyl-CoA <=> 3-Oxooctanoyl-CoA. (S)-3-Hydroxyoctanoyl-CoA + NAD+ <=> 3-Oxooctanoyl-CoA + NADH + H+ (R04745, EC 1.1.1.211, 1.1.1.35). Catalysed by 3-hydroxyacyl-CoA dehydrogenase: HADH; enoyl-CoA hydratase / 3-hydroxyacyl-CoA dehydrogenase / 3,2-trans-enoyl-CoA isomerase: EHHADH; enoyl-CoA hydratase / long-chain 3-hydroxyacyl-CoA dehydrogenase: HADHA.
20. 3-Oxooctanoyl-CoA <=> Hexanoyl-CoA + Acetyl-CoA. Hexanoyl-CoA + Acetyl-CoA <=> CoA + 3-Oxooctanoyl-CoA (R04747, EC 2.3.1.16). Catalysed by acetyl-CoA acyltransferase 2: ACAA2; acetyl-CoA acyltransferase: HADHB; acetyl-CoA acyltransferase 1: ACAA1.
21. Hexanoyl-CoA => trans-Hex-2-enoyl-CoA. Hexanoyl-CoA + FAD <=> trans-Hex-2-enoyl-CoA + FADH2 (R04751, EC 1.3.3.6, 1.3.8.1, 1.3.8.7, 1.3.8.8). Catalysed by acyl-CoA oxidase: ACOX3, ACOX1; butyryl-CoA dehydrogenase: ACADS (107501257); acyl-CoA dehydrogenase: ACADM; long-chain-acyl-CoA dehydrogenase: ACADL.
22. trans-Hex-2-enoyl-CoA <=> (S)-Hydroxyhexanoyl-CoA. (S)-Hydroxyhexanoyl-CoA <=> trans-Hex-2-enoyl-CoA + H2O (R04749, EC 4.2.1.17). Catalysed by enoyl-CoA hydratase: ECHS1; enoyl-CoA hydratase / 3-hydroxyacyl-CoA dehydrogenase / 3,2-trans-enoyl-CoA isomerase: EHHADH; enoyl-CoA hydratase / long-chain 3-hydroxyacyl-CoA dehydrogenase: HADHA.
23. (S)-Hydroxyhexanoyl-CoA <=> 3-Oxohexanoyl-CoA. (S)-Hydroxyhexanoyl-CoA + NAD+ <=> 3-Oxohexanoyl-CoA + NADH + H+ (R04748, EC 1.1.1.211, 1.1.1.35). Catalysed by 3-hydroxyacyl-CoA dehydrogenase: HADH; enoyl-CoA hydratase / 3-hydroxyacyl-CoA dehydrogenase / 3,2-trans-enoyl-CoA isomerase: EHHADH; enoyl-CoA hydratase / long-chain 3-hydroxyacyl-CoA dehydrogenase: HADHA.
24. 3-Oxohexanoyl-CoA <=> Butanoyl-CoA + Acetyl-CoA. Acetyl-CoA + Butanoyl-CoA <=> CoA + 3-Oxohexanoyl-CoA (R01177, EC 2.3.1.16, 2.3.1.9). Catalysed by acetyl-CoA C-acetyltransferase: ACAT2 (107514730), ACAT1 (107518686); acetyl-CoA acyltransferase 2: ACAA2; acetyl-CoA acyltransferase: HADHB; acetyl-CoA acyltransferase 1: ACAA1.

The pathway described above: Fatty acid metabolism - Rousettus aegyptiacus (Egyptian rousette)
KEGG pathway ray01212
Class: Pathway map
